Riboflavin metabolism in an organism or community that the file does not name
Subsystem of FSW8-bin-1_model_KBase_model (celawson87/reverseEcology), a genome-scale metabolic model of an organism or community that the file does not name. It holds 7 reactions and 4 genes.
The model file names no subsystems; reactions are grouped by the subsystem or pathway that their identifiers have in BiGG, VMH, KEGG or MetaCyc, so a group may be only a fragment of its pathway.

1. D ribulose 5 phosphate formate lyase L 3 4 dihydroxybutan 2 one 4 phosphate forming (rxn05040_c0), EC 4.1.99.12
   D-Ribulose5-phosphate -> Formate + H+ + 3-4-dihydroxy-2-butanone4-phosphate  (cytosol_0)
   Genes: (FSW8-bin-1.genome.CDS.2854) and (FSW8-bin-1.genome.CDS.2854)

2. 5 amino 6 D ribitylaminouracil butanedionetransferase (rxn03080_c0), EC 2.5.1.78
   4--1-D-Ribitylamino-5-aminouracil + 3-4-dihydroxy-2-butanone4-phosphate <-> 2 H2O + Phosphate + H+ + 6-7-Dimethyl-8--1-D-ribityllumazine  (cytosol_0)
   Genes: FSW8-bin-1.genome.CDS.2855

3. GTP 7 8 8 9 dihydrolase diphosphate forming (rxn00300_c0), EC 3.5.4.25
   3 H2O + GTP -> PPi + Formate + 3 H+ + 2,5-Diamino-6-(5'-phosphoribosylamino)-4-pyrimidineone  (cytosol_0)
   Genes: FSW8-bin-1.genome.CDS.2854

4. 2 5 Diamino 6 hydroxy 4 5 phosphoribosylamino pyrimidine 2 aminohydrolase (rxn02475_c0), EC 3.5.4.26
   H2O + H+ + 2,5-Diamino-6-(5'-phosphoribosylamino)-4-pyrimidineone -> NH3 + 5-Amino-6--5-phosphoribosylaminouracil  (cytosol_0)
   Genes: (FSW8-bin-1.genome.CDS.2853) and (FSW8-bin-1.genome.CDS.2853)

5. 5-amino-6-(5-phosphoribitylamino)uracil:NADP+ 1'-oxidoreductase (rxn02474_c0), EC 1.1.1.193
   NADP + 5-Amino-6--5-phosphoribitylaminouracil <-> NADPH + H+ + 5-Amino-6--5-phosphoribosylaminouracil  (cytosol_0)
   Genes: ((FSW8-bin-1.genome.CDS.2853)) or ((FSW8-bin-1.genome.CDS.2853))

6. ATP:riboflavin 5'-phosphotransferase (rxn00392_c0), EC 2.7.1.26
   ATP + Riboflavin <-> ADP + FMN + H+  (cytosol_0)
   Genes: (FSW8-bin-1.genome.CDS.1681) and (FSW8-bin-1.genome.CDS.1681)

7. ATP:FMN adenylyltransferase (rxn00122_c0), EC 2.7.7.2
   ATP + FMN -> PPi + FAD  (cytosol_0)
   Genes: (FSW8-bin-1.genome.CDS.1681) and (FSW8-bin-1.genome.CDS.1681)